Lysine degradation in Lactiplantibacillus plantarum
Subsystem of Lactobacillus plantarum strain Nizo2831 (Tjmoutinho/Lactobacillus), a genome-scale metabolic model of Lactiplantibacillus plantarum. It holds 3 reactions and 2 genes.
The model file names no subsystems; reactions are grouped by the subsystem or pathway that their identifiers have in BiGG, VMH, KEGG or MetaCyc, so a group may be only a fragment of its pathway.

1. L-3-Aminobutyryl-CoA ammonia-lyase (rxn02170_c), EC 4.3.1.14
   L-3-Aminobutyryl-CoA ⇌ NH3 + H+ + Crotonyl-CoA  (cytosol)
   Genes: 1590_._217_._peg_._1003

2. 6-Amino-2-oxohexanoate cyclation (rxn02916_c)
   2-Oxo-6-aminocaproate → H2O + H+ + delta1-Piperideine-2-carboxylate  (cytosol)

3. N2-(D-1-carboxylethyl)-L-lysine:NADP+ oxidoreductase (L-lysine-forming) (rxn00314_c), EC 1.5.1.16
   H2O + NADP + Lysopine ⇌ NADPH + Pyruvate + L-Lysine + H+  (cytosol)
   Genes: 1590_._217_._peg_._3009